Fatty acid metabolism - Staphylococcus aureus subsp. aureus ST228/15532 (MRSA)
KEGG pathway sauk01212
Organism: Staphylococcus aureus subsp. aureus ST228/15532 (MRSA) (Prokaryotes > Bacteria > Bacilli > Staphylococcus)
Projected from a reference pathway through KEGG orthologs, so not all of it need apply to this organism.
Class: Pathway map

Fatty acid biosynthesis, initiation (module M00082, complete in this genome):
1) Acetyl-CoA => Malonyl-CoA. ATP + Acetyl-CoA + HCO3- <=> ADP + Orthophosphate + Malonyl-CoA (R00742, EC 6.4.1.2). Catalysed by acetyl-CoA carboxylase, biotin carboxylase subunit: accC (SAI3T3_1011080), accC_1 (SAI3T3_1011670); acetyl-CoA carboxylase carboxyl transferase subunit alpha: accA (SAI3T3_1012390); acetyl-CoA carboxylase carboxyl transferase subunit beta: accD (SAI3T3_1012400); acetyl-CoA carboxylase biotin carboxyl carrier protein: accB (SAI3T3_1011090).
2) Malonyl-CoA => Malonyl-[acyl-carrier protein]. Malonyl-CoA + Acyl-carrier protein <=> CoA + Malonyl-[acyl-carrier protein] (R01626, EC 2.3.1.39). Catalysed by [acyl-carrier-protein] S-malonyltransferase: fabD (SAI3T3_1008780).
3) From the substrate of step 1: Acetyl-CoA => Acetyl-[acyl-carrier protein]. Reaction R01624. No gene is listed for this step.
4) Acetyl-[acyl-carrier protein] + Malonyl-[acyl-carrier protein] => Acetoacetyl-[acp]. Acetyl-[acyl-carrier protein] + Malonyl-[acyl-carrier protein] <=> Acetoacetyl-[acp] + CO2 + Acyl-carrier protein (R04355, EC 2.3.1.179). Catalysed by 3-oxoacyl-[acyl-carrier-protein] synthase II: SAI3T3_1006910.
* Alternative to steps 3-4: Acetyl-CoA + Malonyl-[acyl-carrier protein] => Acetoacetyl-[acp]. Acetyl-CoA + Malonyl-[acyl-carrier protein] <=> Acetoacetyl-[acp] + CoA + CO2 (R10707, EC 2.3.1.180). Catalysed by 3-oxoacyl-[acyl-carrier-protein] synthase III: fabH (SAI3T3_1006900).

Further reactions:
* Acetoacetyl-[acp] => (3R)-3-Hydroxybutanoyl-[acyl-carrier protein]. (3R)-3-Hydroxybutanoyl-[acyl-carrier protein] + NADP+ <=> Acetoacetyl-[acp] + NADPH + H+ (R04533, EC 1.1.1.100). Catalysed by 3-oxoacyl-[acyl-carrier protein] reductase: fabG (SAI3T3_1008790), SAI3T3_1009210.
* But-2-enoyl-[acyl-carrier protein] => Butyryl-[acp]. Butyryl-[acp] + NAD+ <=> But-2-enoyl-[acyl-carrier protein] + NADH + H+ (R04429, EC 1.3.1.9). Catalysed by enoyl-[acyl-carrier protein] reductase I: fabI (SAI3T3_1007140).
* But-2-enoyl-[acyl-carrier protein] => Butyryl-[acp]. Butyryl-[acp] + NADP+ <=> But-2-enoyl-[acyl-carrier protein] + NADPH + H+ (R04430, EC 1.3.1.10). Catalysed by enoyl-[acyl-carrier protein] reductase I: fabI.
* Butyryl-[acp] + Malonyl-[acyl-carrier protein] => 3-Oxohexanoyl-[acp]. Butyryl-[acp] + Malonyl-[acyl-carrier protein] <=> 3-Oxohexanoyl-[acp] + CO2 + Acyl-carrier protein (R04952, EC 2.3.1.179). Catalysed by 3-oxoacyl-[acyl-carrier-protein] synthase II: SAI3T3_1006910.
* 3-Oxohexanoyl-[acp] => (3R)-3-Hydroxyhexanoyl-[acyl-carrier protein]. (3R)-3-Hydroxyhexanoyl-[acyl-carrier protein] + NADP+ <=> 3-Oxohexanoyl-[acp] + NADPH + H+ (R04953, EC 1.1.1.100). Catalysed by 3-oxoacyl-[acyl-carrier protein] reductase: fabG, SAI3T3_1009210.
* trans-Hex-2-enoyl-[acp] => Hexanoyl-[acp]. Hexanoyl-[acp] + NAD+ <=> trans-Hex-2-enoyl-[acp] + NADH + H+ (R04955, EC 1.3.1.9). Catalysed by enoyl-[acyl-carrier protein] reductase I: fabI.
* trans-Hex-2-enoyl-[acp] => Hexanoyl-[acp]. Hexanoyl-[acp] + NADP+ <=> trans-Hex-2-enoyl-[acp] + NADPH + H+ (R04956, EC 1.3.1.10). Catalysed by enoyl-[acyl-carrier protein] reductase I: fabI.
* Hexanoyl-[acp] + Malonyl-[acyl-carrier protein] => 3-Oxooctanoyl-[acp]. Hexanoyl-[acp] + Malonyl-[acyl-carrier protein] <=> 3-Oxooctanoyl-[acp] + CO2 + Acyl-carrier protein (R04957, EC 2.3.1.179). Catalysed by 3-oxoacyl-[acyl-carrier-protein] synthase II: SAI3T3_1006910.
* 3-Oxooctanoyl-[acp] => (3R)-3-Hydroxyoctanoyl-[acyl-carrier protein]. (3R)-3-Hydroxyoctanoyl-[acyl-carrier protein] + NADP+ <=> 3-Oxooctanoyl-[acp] + NADPH + H+ (R04536, EC 1.1.1.100). Catalysed by 3-oxoacyl-[acyl-carrier protein] reductase: fabG, SAI3T3_1009210.
* trans-Oct-2-enoyl-[acp] => Octanoyl-[acp]. Octanoyl-[acp] + NAD+ <=> trans-Oct-2-enoyl-[acp] + NADH + H+ (R04958, EC 1.3.1.9). Catalysed by enoyl-[acyl-carrier protein] reductase I: fabI.
* trans-Oct-2-enoyl-[acp] => Octanoyl-[acp]. Octanoyl-[acp] + NADP+ <=> trans-Oct-2-enoyl-[acp] + NADPH + H+ (R04959, EC 1.3.1.10). Catalysed by enoyl-[acyl-carrier protein] reductase I: fabI.
* Octanoyl-[acp] + Malonyl-[acyl-carrier protein] => 3-Oxodecanoyl-[acp]. Octanoyl-[acp] + Malonyl-[acyl-carrier protein] <=> 3-Oxodecanoyl-[acp] + CO2 + Acyl-carrier protein (R04960, EC 2.3.1.179). Catalysed by 3-oxoacyl-[acyl-carrier-protein] synthase II: SAI3T3_1006910.
* 3-Oxodecanoyl-[acp] => (3R)-3-Hydroxydecanoyl-[acyl-carrier protein]. (3R)-3-Hydroxydecanoyl-[acyl-carrier protein] + NADP+ <=> 3-Oxodecanoyl-[acp] + NADPH (R04534, EC 1.1.1.100). Catalysed by 3-oxoacyl-[acyl-carrier protein] reductase: fabG, SAI3T3_1009210.
* trans-Dec-2-enoyl-[acp] => Decanoyl-[acp]. Decanoyl-[acp] + NAD+ <=> trans-Dec-2-enoyl-[acp] + NADH + H+ (R04961, EC 1.3.1.9). Catalysed by enoyl-[acyl-carrier protein] reductase I: fabI.
* trans-Dec-2-enoyl-[acp] => Decanoyl-[acp]. Decanoyl-[acp] + NADP+ <=> trans-Dec-2-enoyl-[acp] + NADPH + H+ (R04962, EC 1.3.1.10). Catalysed by enoyl-[acyl-carrier protein] reductase I: fabI.
* Decanoyl-[acp] + Malonyl-[acyl-carrier protein] => 3-Oxododecanoyl-[acp]. Decanoyl-[acp] + Malonyl-[acyl-carrier protein] <=> 3-Oxododecanoyl-[acp] + CO2 + Acyl-carrier protein (R04963, EC 2.3.1.179). Catalysed by 3-oxoacyl-[acyl-carrier-protein] synthase II: SAI3T3_1006910.
* 3-Oxododecanoyl-[acp] => (3R)-3-Hydroxydodecanoyl-[acyl-carrier protein]. (3R)-3-Hydroxydodecanoyl-[acyl-carrier protein] + NADP+ <=> 3-Oxododecanoyl-[acp] + NADPH + H+ (R04964, EC 1.1.1.100). Catalysed by 3-oxoacyl-[acyl-carrier protein] reductase: fabG, SAI3T3_1009210.
* trans-Dodec-2-enoyl-[acp] => Dodecanoyl-[acyl-carrier protein]. Dodecanoyl-[acyl-carrier protein] + NAD+ <=> trans-Dodec-2-enoyl-[acp] + NADH + H+ (R04724, EC 1.3.1.9). Catalysed by enoyl-[acyl-carrier protein] reductase I: fabI.
* trans-Dodec-2-enoyl-[acp] => Dodecanoyl-[acyl-carrier protein]. Dodecanoyl-[acyl-carrier protein] + NADP+ <=> trans-Dodec-2-enoyl-[acp] + NADPH + H+ (R04725, EC 1.3.1.10). Catalysed by enoyl-[acyl-carrier protein] reductase I: fabI.
* Dodecanoyl-[acyl-carrier protein] + Malonyl-[acyl-carrier protein] => 3-Oxotetradecanoyl-[acp]. Dodecanoyl-[acyl-carrier protein] + Malonyl-[acyl-carrier protein] <=> 3-Oxotetradecanoyl-[acp] + CO2 + Acyl-carrier protein (R04726, EC 2.3.1.179). Catalysed by 3-oxoacyl-[acyl-carrier-protein] synthase II: SAI3T3_1006910.
* 3-Oxotetradecanoyl-[acp] => (3R)-3-Hydroxytetradecanoyl-[acyl-carrier protein]. (3R)-3-Hydroxytetradecanoyl-[acyl-carrier protein] + NADP+ <=> 3-Oxotetradecanoyl-[acp] + NADPH + H+ (R04566, EC 1.1.1.100). Catalysed by 3-oxoacyl-[acyl-carrier protein] reductase: fabG, SAI3T3_1009210.
* trans-Tetradec-2-enoyl-[acp] => Tetradecanoyl-[acp]. Tetradecanoyl-[acp] + NAD+ <=> trans-Tetradec-2-enoyl-[acp] + NADH + H+ (R04966, EC 1.3.1.9). Catalysed by enoyl-[acyl-carrier protein] reductase I: fabI.
* trans-Tetradec-2-enoyl-[acp] => Tetradecanoyl-[acp]. Tetradecanoyl-[acp] + NADP+ <=> trans-Tetradec-2-enoyl-[acp] + NADPH + H+ (R04967, EC 1.3.1.10). Catalysed by enoyl-[acyl-carrier protein] reductase I: fabI.
* Tetradecanoyl-[acp] + Malonyl-[acyl-carrier protein] => 3-Oxohexadecanoyl-[acp]. Tetradecanoyl-[acp] + Malonyl-[acyl-carrier protein] <=> 3-Oxohexadecanoyl-[acp] + CO2 + Acyl-carrier protein (R04968, EC 2.3.1.179). Catalysed by 3-oxoacyl-[acyl-carrier-protein] synthase II: SAI3T3_1006910.
* 3-Oxohexadecanoyl-[acp] => (3R)-3-Hydroxypalmitoyl-[acyl-carrier protein]. (3R)-3-Hydroxypalmitoyl-[acyl-carrier protein] + NADP+ <=> 3-Oxohexadecanoyl-[acp] + NADPH + H+ (R04543, EC 1.1.1.100). Catalysed by 3-oxoacyl-[acyl-carrier protein] reductase: fabG, SAI3T3_1009210.
* trans-Hexadec-2-enoyl-[acp] => Hexadecanoyl-[acp]. Hexadecanoyl-[acp] + NAD+ <=> trans-Hexadec-2-enoyl-[acp] + NADH + H+ (R04969, EC 1.3.1.9). Catalysed by enoyl-[acyl-carrier protein] reductase I: fabI.
* trans-Hexadec-2-enoyl-[acp] => Hexadecanoyl-[acp]. Hexadecanoyl-[acp] + NADP+ <=> trans-Hexadec-2-enoyl-[acp] + NADPH + H+ (R04970, EC 1.3.1.10). Catalysed by enoyl-[acyl-carrier protein] reductase I: fabI.
* (S)-3-Hydroxyhexadecanoyl-CoA <=> 3-Oxopalmitoyl-CoA. (S)-3-Hydroxyhexadecanoyl-CoA + NAD+ <=> 3-Oxopalmitoyl-CoA + NADH + H+ (R04737, EC 1.1.1.35). Catalysed by 3-hydroxyacyl-CoA dehydrogenase: SAI3T3_1001770.
* 3-Oxopalmitoyl-CoA <=> Tetradecanoyl-CoA + Acetyl-CoA. Tetradecanoyl-CoA + Acetyl-CoA <=> CoA + 3-Oxopalmitoyl-CoA (R03991, EC 2.3.1.16). Catalysed by acetyl-CoA acyltransferase: SAI3T3_1001760.
* (S)-3-Hydroxytetradecanoyl-CoA <=> 3-Oxotetradecanoyl-CoA. (S)-3-Hydroxytetradecanoyl-CoA + NAD+ <=> 3-Oxotetradecanoyl-CoA + NADH (R04739, EC 1.1.1.35). Catalysed by 3-hydroxyacyl-CoA dehydrogenase: SAI3T3_1001770.
* 3-Oxotetradecanoyl-CoA <=> Lauroyl-CoA + Acetyl-CoA. Lauroyl-CoA + Acetyl-CoA <=> CoA + 3-Oxotetradecanoyl-CoA (R03858, EC 2.3.1.16). Catalysed by acetyl-CoA acyltransferase: SAI3T3_1001760.
* (S)-3-Hydroxydodecanoyl-CoA <=> 3-Oxododecanoyl-CoA. (S)-3-Hydroxydodecanoyl-CoA + NAD+ <=> 3-Oxododecanoyl-CoA + NADH + H+ (R04741, EC 1.1.1.35). Catalysed by 3-hydroxyacyl-CoA dehydrogenase: SAI3T3_1001770.
* 3-Oxododecanoyl-CoA <=> Decanoyl-CoA + Acetyl-CoA. Decanoyl-CoA + Acetyl-CoA <=> CoA + 3-Oxododecanoyl-CoA (R04742, EC 2.3.1.16). Catalysed by acetyl-CoA acyltransferase: SAI3T3_1001760.
* (S)-Hydroxydecanoyl-CoA <=> 3-Oxodecanoyl-CoA. (S)-Hydroxydecanoyl-CoA + NAD+ <=> 3-Oxodecanoyl-CoA + NADH + H+ (R04743, EC 1.1.1.35). Catalysed by 3-hydroxyacyl-CoA dehydrogenase: SAI3T3_1001770.
* 3-Oxodecanoyl-CoA <=> Octanoyl-CoA + Acetyl-CoA. Octanoyl-CoA + Acetyl-CoA <=> CoA + 3-Oxodecanoyl-CoA (R03778, EC 2.3.1.16). Catalysed by acetyl-CoA acyltransferase: SAI3T3_1001760.
* (S)-3-Hydroxyoctanoyl-CoA <=> 3-Oxooctanoyl-CoA. (S)-3-Hydroxyoctanoyl-CoA + NAD+ <=> 3-Oxooctanoyl-CoA + NADH + H+ (R04745, EC 1.1.1.35). Catalysed by 3-hydroxyacyl-CoA dehydrogenase: SAI3T3_1001770.
* 3-Oxooctanoyl-CoA <=> Hexanoyl-CoA + Acetyl-CoA. Hexanoyl-CoA + Acetyl-CoA <=> CoA + 3-Oxooctanoyl-CoA (R04747, EC 2.3.1.16). Catalysed by acetyl-CoA acyltransferase: SAI3T3_1001760.
* (S)-Hydroxyhexanoyl-CoA <=> 3-Oxohexanoyl-CoA. (S)-Hydroxyhexanoyl-CoA + NAD+ <=> 3-Oxohexanoyl-CoA + NADH + H+ (R04748, EC 1.1.1.35). Catalysed by 3-hydroxyacyl-CoA dehydrogenase: SAI3T3_1001770.
* 3-Oxohexanoyl-CoA <=> Butanoyl-CoA + Acetyl-CoA. Acetyl-CoA + Butanoyl-CoA <=> CoA + 3-Oxohexanoyl-CoA (R01177, EC 2.3.1.16, 2.3.1.9). Catalysed by acetyl-CoA C-acetyltransferase: SAI3T3_1002720, SAI3T3_1004460; acetyl-CoA acyltransferase: SAI3T3_1001760.
* (S)-3-Hydroxybutanoyl-CoA <=> Acetoacetyl-CoA. (S)-3-Hydroxybutanoyl-CoA + NAD+ <=> Acetoacetyl-CoA + NADH + H+ (R01975, EC 1.1.1.35). Catalysed by 3-hydroxyacyl-CoA dehydrogenase: SAI3T3_1001770.
* Acetoacetyl-CoA <=> Acetyl-CoA. 2 Acetyl-CoA <=> CoA + Acetoacetyl-CoA (R00238, EC 2.3.1.16, 2.3.1.9). Catalysed by acetyl-CoA C-acetyltransferase: SAI3T3_1002720, SAI3T3_1004460; acetyl-CoA acyltransferase: SAI3T3_1001760.
* Hexadecanoic acid => Palmitoyl-CoA. ATP + Hexadecanoic acid + CoA <=> AMP + Palmitoyl-CoA + Diphosphate (R01280, EC 6.2.1.3). Catalysed by long-chain-fatty-acid---CoA ligase: SAI3T3_1001790.
* Hexadecanoyl-[acp] => 3-Oxostearoyl-[acp]. Hexadecanoyl-[acp] + Malonyl-[acyl-carrier protein] <=> 3-Oxostearoyl-[acp] + Acyl-carrier protein + CO2 (R07762, EC 2.3.1.179). Catalysed by 3-oxoacyl-[acyl-carrier-protein] synthase II: SAI3T3_1006910.
* 3-Oxostearoyl-[acp] => (3R)-3-Hydroxyoctadecanoyl-[acyl-carrier protein]. 3-Oxostearoyl-[acp] + NADPH + H+ <=> (3R)-3-Hydroxyoctadecanoyl-[acyl-carrier protein] + NADP+ (R07763, EC 1.1.1.100). Catalysed by 3-oxoacyl-[acyl-carrier protein] reductase: fabG, SAI3T3_1009210.
* (2E)-Octadecenoyl-[acp] => Octadecanoyl-[acyl-carrier protein]. (2E)-Octadecenoyl-[acp] + NADH + H+ <=> Octadecanoyl-[acyl-carrier protein] + NAD+ (R07765, EC 1.3.1.9). Catalysed by enoyl-[acyl-carrier protein] reductase I: fabI.

Modules complete in this genome:
* beta-Oxidation, acyl-CoA synthesis (M00086)
* Fatty acid biosynthesis, initiation (M00082)
